Phospholipid Biosynthesis CL(16:1(9Z)/16:0/16:1(9Z)/16:1(9Z)) (SMP0121812, PW123120)

Organism: Pseudomonas aeruginosa
Category: Metabolite Pathway / Metabolic
Propagated by homology from SMP0001502

Summary
Phospholipids are membrane components in P. aeruginosa. All phospholipids contain sn-glycerol-3-phosphate esterified with fatty acids at the sn-1 and sn-2 positions. The reaction starts from a glycerone phosphate (dihydroxyacetone phosphate) produced in glycolysis. The glycerone phosphate is transformed into an sn-glycerol 3-phosphate (glycerol 3 phosphate) by NADPH-driven glycerol-3-phosphate dehydrogenase. sn-Glycerol 3-phosphate is transformed to a 1-acyl-sn-glycerol 3-phosphate (lysophosphatidic acid). This can be achieved by an sn-glycerol-3-phosphate acyltransferase that interacts either with a long-chain acyl-CoA or with an acyl-[acp]. The 1-acyl-sn-glycerol 3-phosphate is transformed into a 1,2-diacyl-sn-glycerol 3-phosphate (phosphatidic acid) through a 1-acylglycerol-3-phosphate O-acyltransferase. This compound is then converted into a CPD-diacylglycerol through a CTP phosphatidate cytididyltransferase. CPD-diacylglycerol can be transformed either into an L-1-phosphatidylserine or an L-1-phosphatidylglycerol-phosphate through a phosphatidylserine synthase or a phosphatidylglycerophosphate synthase, respectively. The L-1-phosphatidylserine transforms into L-1-phosphatidylethanolamine through a phosphatidylserine decarboxylase. On the other hand, L-1-phosphatidylglycerol-phosphate gets transformed into an L-1-phosphatidyl-glycerol through a phosphatidylglycerophosphatase. These 2 products combine to produce a cardiolipin and an ethanolamine. The L-1 phosphatidyl-glycerol can also interact with cardiolipin synthase resulting in a glycerol and a cardiolipin.

Reactions
1. Dihydroxyacetone phosphate + Hydrogen Ion + NADPH => NADP + Glycerol 3-phosphate; catalysed by glycerol-3-phosphate dehydrogenase (aerobic); EC 1.1.1.94
2. Palmitoleyl-CoA + Glycerol 3-phosphate => Coenzyme A + LPA(16:1(9Z)/0:0); catalysed by Glycerol-3-phosphate acyltransferase (plsB)
3. LPA(16:1(9Z)/0:0) + Palmityl-CoA => Coenzyme A + PA(16:1(9Z)/16:0)
4. Cytidine triphosphate + Hydrogen Ion + PA(16:1(9Z)/16:0) => CDP-DG(16:1(9Z)/16:0) + Pyrophosphate
5. L-Serine + CDP-DG(16:1(9Z)/16:0) => Cytidine monophosphate + Hydrogen Ion + PS(16:1(9Z)/16:0)
6. Hydrogen Ion + PS(16:1(9Z)/16:0) => PE(16:1(9Z)/16:0) + Carbon dioxide; catalysed by Phosphatidylserine decarboxylase proenzyme (psd)
7. LPA(16:1(9Z)/0:0) + acyl-[acp] => a holo-[acyl-carrier protein] + PA(16:1(9Z)/16:0); EC 2.3.1.51
8. acyl-[acp] + Glycerol 3-phosphate => a holo-[acyl-carrier protein] + LPA(16:1(9Z)/0:0); catalysed by Glycerol-3-phosphate acyltransferase (plsB); EC 2.3.1.15
9. CDP-DG(16:1(9Z)/16:1(9Z)) + Glycerol 3-phosphate => Cytidine monophosphate + PGP(16:1(9Z)/16:1(9Z)) + Hydrogen Ion; EC 2.7.8.5
10. PGP(16:1(9Z)/16:1(9Z)) + Water => PG(16:1(9Z)/16:1(9Z)) + Phosphate; catalysed by phosphatidylglycerophosphatase
11. PG(16:1(9Z)/16:0) + PG(16:1(9Z)/16:1(9Z)) => Glycerol + CL(16:1(9Z)/16:0/16:1(9Z)/16:1(9Z)); catalysed by cardiolipin synthase (clsA); EC 2.7.8.-
12. PE(16:1(9Z)/16:0) + PG(16:1(9Z)/16:1(9Z)) => Ethanolamine + CL(16:1(9Z)/16:0/16:1(9Z)/16:1(9Z))

Linked pathways
Glycolysis and Pyruvate Dehydrogenase (SMP0000807) via Dihydroxyacetone phosphate

Proteins
Cardiolipin synthase A (clsA, B7V5T6); acyl-[acp]; Phosphatidylserine decarboxylase proenzyme (psd, A6VD70); Glycerol-3-phosphate acyltransferase (plsB, B7V2U0)

Metabolites
CDP-DG(16:1(9Z)/16:0); CDP-DG(16:1(9Z)/16:1(9Z)); CL(16:1(9Z)/16:0/16:1(9Z)/16:1(9Z)); Carbon dioxide; Coenzyme A; Cytidine monophosphate; Cytidine triphosphate; Dihydroxyacetone phosphate; Ethanolamine; Glycerol; Glycerol 3-phosphate; Hydrogen Ion; L-Serine; LPA(16:1(9Z)/0:0); NADP; NADPH; PA(16:1(9Z)/16:0); PE(16:1(9Z)/16:0); PG(16:1(9Z)/16:0); PG(16:1(9Z)/16:1(9Z)); PGP(16:1(9Z)/16:1(9Z)); PS(16:1(9Z)/16:0); Palmitoleyl-CoA; Palmityl-CoA; Phosphate; Pyrophosphate; Water; a holo-[acyl-carrier protein]

References
PMID 17038190, PMID 28767643, PMID 8654980, PMID 10984043, PMID 19047519